One subsystem of SRR9221937.asm1 (Gibbons-Lab/2021_microbiome_course_data), a genome-scale metabolic model of an organism or community that the file does not name: 45 reactions and 61 genes.
The model file names no subsystems; reactions are grouped by the subsystem or pathway that their identifiers have in BiGG, VMH, KEGG or MetaCyc, so a group may be only a fragment of its pathway.

reaction | equation | compartment | EC | gene rule | PMID
Iron (II) transport via ABC system (periplasm) | ATP [cytosol] + Fe2+ [periplasm] + H2O [cytosol] -> ADP [cytosol] + Fe2+ [cytosol] + H+ [cytosol] + Phosphate [cytosol] | several | - | k141_149_20 or (k141_145_20 and k141_71_6) | -
Iron (+2) transport in via permease (no H+) | Fe2+ [periplasm] -> Fe2+ [cytosol] | several | - | k141_76_8 | -
Iron transport from ferric-dicitrate via ABC system (periplasm) | ATP [cytosol] + Fe(III)dicitrate [periplasm] + H2O [cytosol] -> ADP [cytosol] + 2 Citrate [cytosol] + Iron (Fe3+) [cytosol] + H+ [cytosol] + Phosphate [cytosol] | several | - | k141_35_25 or (k141_226_12 and k141_226_13) or (k141_226_12 and k141_35_25) or (k141_35_23 and k141_35_25) or (k141_35_24 and k141_35_25) | -
Fe-enterobactin transport via ABC system (periplasm) | ATP [cytosol] + Fe-enterobactin [periplasm] + H2O [cytosol] -> ADP [cytosol] + Fe-enterobactin [cytosol] + H+ [cytosol] + Phosphate [cytosol] | several | 3.6.3.34 | (k141_100_1 and k141_259_48) or (k141_259_48 and k141_35_25) | -
Fe-enterobactin reduction via nadph | 2 Fe-enterobactin + NADPH -> 2 Enterochelin + 2 Fe2+ + H+ + NADP+ | cytosol | - | - | -
Enterochelin transport (secretion periplasm) | Enterochelin [periplasm] + H+ [periplasm] -> Enterochelin [extracellular space] + H+ [cytosol] | several | - | - | -
Ferroxidase | 4 Fe2+ + 4 H+ + O2 -> 4 Iron (Fe3+) + 2 H2O | periplasm | 1.16.3.1 | - | -
Iron (III) transport via ABC system (periplasm to cytoplasm) | ATP [cytosol] + Iron (Fe3+) [periplasm] + H2O [cytosol] -> ADP [cytosol] + Iron (Fe3+) [cytosol] + H+ [cytosol] + Phosphate [cytosol] | several | 3.6.3.30 | k141_213_38 | -
Mercury (Hg+2) ABC transporter (periplasm) | ATP [cytosol] + H2O [cytosol] + Mercury charged 2 [cytosol] -> ADP [cytosol] + H+ [cytosol] + Mercury charged 2 [periplasm] + Phosphate [cytosol] | several | - | k141_185_30 | -
Magnesium (Mg+2) ABC transporter (ubtake, periplasm) | ATP [cytosol] + H2O [cytosol] + Magnesium [periplasm] -> ADP [cytosol] + H+ [cytosol] + Magnesium [cytosol] + Phosphate [cytosol] | several | 3.6.3.2 | k141_167_4 or k141_188_34 or k141_68_3 | -
Sodium transport out via proton antiport (cytoplasm to periplasm) | H+ [periplasm] + Sodium [cytosol] -> H+ [cytosol] + Sodium [periplasm] | several | - | k141_121_41 or k141_232_83 | -
Ammonia reversible transport (periplasm) | Ammonium [periplasm] <-> Ammonium [cytosol] | several | - | none (spontaneous) | -
O2 transport via diffusion (periplasm) | O2 [periplasm] <-> O2 [cytosol] | several | - | none (spontaneous) | -
Phosphate reversible transport via symport (periplasm) | H+ [periplasm] + Phosphate [periplasm] -> H+ [cytosol] + Phosphate [cytosol] | several | - | k141_255_3 | -
Phosphate export via facillated diffusion (periplasm) | Phosphate [cytosol] -> Phosphate [periplasm] | several | - | k141_213_34 | -
Phosphate transport via ABC system (uptake, periplasm) | ATP [cytosol] + H2O [cytosol] + Phosphate [periplasm] -> ADP [cytosol] + H+ [cytosol] + 2 Phosphate [cytosol] | several | 3.6.3.27 | (k141_109_6 and k141_109_8) or (k141_109_6 and k141_109_7 and k141_109_8) | -
Salmochelin S4 Fe III transport via ABC system periplasm | ATP [cytosol] + H2O [cytosol] + Salmochelin-S4-Fe-III [periplasm] -> ADP [cytosol] + H+ [cytosol] + Phosphate [cytosol] + Salmochelin-S4-Fe-III [cytosol] | several | - | (k141_100_1 and k141_259_48) or (k141_259_48 and k141_35_25) | -
Salmochelin S4 Fe III reduction Fe III unloading | FADH2 + 2 Salmochelin-S4-Fe-III -> FAD + 2 Fe2+ + 4 H+ + 2 Salmochelin-S4 | cytosol | - | - | -
Salmochelin S4 transport secretion periplasm | H+ [periplasm] + Salmochelin-S4 [periplasm] -> H+ [cytosol] + Salmochelin-S4 [extracellular space] | several | - | - | -
Selenite transport via diffusion, cytosol | Selenite [extracellular space] <-> Selenite [cytosol] | several | - | - | -
Selenate transport via proton symport (periplasm) | 2 H+ [periplasm] + Selenate [periplasm] -> 2 H+ [cytosol] + Selenate [cytosol] | several | - | k141_59_16 | -
Selenate reductase | Menaquinol 8 + Selenate -> H2O + Menaquinone 8 + Selenite | cytosol | - | k141_167_23 | -
Thiosulfate transport via ABC system (periplasm) | ATP [cytosol] + H2O [cytosol] + Thiosulfate [periplasm] -> ADP [cytosol] + H+ [cytosol] + Phosphate [cytosol] + Thiosulfate [cytosol] | several | 3.6.3.25 | k141_185_20 or k141_257_16 or k141_59_16 or (k141_257_16 and k141_46_4) | -
Cadmium (Cd+2) ABC transporter (periplasm) | ATP [cytosol] + Cadmium [cytosol] + H2O [cytosol] -> ADP [cytosol] + Cadmium [periplasm] + H+ [cytosol] + Phosphate [cytosol] | several | 3.6.3.3, 3.6.3.46 | k141_185_30 | -
Cadmium (+2) transport in via permease (no H+) | Cadmium [periplasm] -> Cadmium [cytosol] | several | - | k141_76_8 | -
Cadmium (Cd+2) transport out via proton antiport (periplasm) | Cadmium [cytosol] + H+ [periplasm] -> Cadmium [periplasm] + H+ [cytosol] | several | - | k141_137_2 | -
Cobalt (Co+2) ABC transporter (periplasm) | ATP [cytosol] + Co2+ [cytosol] + H2O [cytosol] -> ADP [cytosol] + Co2+ [periplasm] + H+ [cytosol] + Phosphate [cytosol] | several | - | k141_185_30 or (k141_255_55 and k141_255_56 and k141_255_57 and k141_77_25) | -
Cobalt transport in via permease (no H+) | Co2+ [periplasm] -> Co2+ [cytosol] | several | - | k141_76_8 | -
Cobalt (Co+2) transport out via proton antiport (periplasm) | Co2+ [cytosol] + H+ [periplasm] -> Co2+ [periplasm] + H+ [cytosol] | several | - | k141_137_2 | -
Cobalt II transport via ABC system periplasm I | ATP [cytosol] + Co2+ [periplasm] + H2O [cytosol] -> ADP [cytosol] + Co2+ [cytosol] + H+ [cytosol] + Phosphate [cytosol] | several | - | (k141_77_25 and k141_77_28) or (k141_255_55 and k141_255_56 and k141_255_57 and k141_77_25) | -
Copper (Cu+2) ABC transporter (periplasm) | ATP [cytosol] + Copper [cytosol] + H2O [cytosol] -> ADP [cytosol] + Copper [periplasm] + H+ [cytosol] + Phosphate [cytosol] | several | 3.6.3.4 | k141_185_30 or k141_264_33 | -
Copper transport in via permease (no H+) | Copper [periplasm] -> Copper [cytosol] | several | - | k141_76_8 | -
Potassium ABC transporter (periplasm) | ATP [cytosol] + H2O [cytosol] + Potassium [periplasm] -> ADP [cytosol] + H+ [cytosol] + Potassium [cytosol] + Phosphate [cytosol] | several | 3.6.3.10, 3.6.3.12 | (k141_232_35 and k141_232_36) or (k141_232_34 and k141_232_35 and k141_232_36) or (k141_126_9 and k141_232_34 and k141_232_35 and k141_232_36) | -
Potassium transport out via proton antiport (periplasm) | H+ [periplasm] + Potassium [cytosol] -> H+ [cytosol] + Potassium [periplasm] | several | - | k141_232_83 or k141_250_25 | -
Potassium transport in via proton symport (periplasm) | H+ [periplasm] + Potassium [periplasm] -> H+ [cytosol] + Potassium [cytosol] | several | - | k141_185_27 or k141_248_24 or (k141_185_26 and k141_185_27) or (k141_185_27 and k141_211_4) or (k141_185_26 and k141_185_27 and k141_211_4) or (k141_185_26 and k141_185_27 and k141_271_69) or (k141_185_26 and k141_185_27 and k141_70_4) | -
Manganese (Mn+2) transport out via proton antiport (periplasm) | H+ [periplasm] + Manganese [cytosol] -> H+ [cytosol] + Manganese [periplasm] | several | - | k141_137_2 | -
Manganese transport in via permease (no H+) | Manganese [periplasm] -> Manganese [cytosol] | several | - | k141_76_8 | -
Manganese Mn2 transport via ABC system periplasm | ATP [cytosol] + H2O [cytosol] + Manganese [periplasm] -> ADP [cytosol] + H+ [cytosol] + Manganese [cytosol] + Phosphate [cytosol] | several | 3.6.3.35 | (k141_145_20 and k141_71_6) or (k141_71_5 and k141_71_6) or (k141_185_20 and k141_185_21 and k141_71_4) or (k141_185_21 and k141_71_4 and k141_71_5) or (k141_71_4 and k141_71_5 and k141_71_6) | -
Nickle (Ni+2) ABC transporter (periplasm) | ATP [cytosol] + H2O [cytosol] + Nickel [cytosol] -> ADP [cytosol] + H+ [cytosol] + Nickel [periplasm] + Phosphate [cytosol] | several | 3.6.3.24 | k141_185_30 or k141_256_50 or k141_79_7 | -
Nickel transport via ABC system (uptake, periplasm) | ATP [cytosol] + H2O [cytosol] + Nickel [periplasm] -> ADP [cytosol] + H+ [cytosol] + Nickel [cytosol] + Phosphate [cytosol] | several | 3.6.3.24 | k141_188_34 or k141_77_28 or (k141_211_19 and k141_259_26) or (k141_255_55 and k141_255_56 and k141_255_57 and k141_77_25) or (k141_135_5 and k141_256_50 and k141_79_11 and k141_79_7 and k141_79_9) or (k141_136_10 and k141_271_69 and k141_28_30 and k141_79_10 and k141_79_11) or (k141_221_11 and k141_271_69 and k141_79_10 and k141_79_11 and k141_79_9) or (k141_271_69 and k141_271_70 and k141_79_10 and k141_79_11 and k141_79_9) | -
Nickle (Ni+2) transport out via proton antiport (periplasm) | H+ [periplasm] + Nickel [cytosol] -> H+ [cytosol] + Nickel [periplasm] | several | - | k141_137_2 | -
Zinc (Zn+2) ABC transporter, efflux (periplasm) | ATP [cytosol] + H2O [cytosol] + Zinc [cytosol] -> ADP [cytosol] + H+ [cytosol] + Phosphate [cytosol] + Zinc [periplasm] | several | 3.6.3.5 | k141_185_30 | -
Zinc transport in via permease (no H+) | Zinc [periplasm] -> Zinc [cytosol] | several | - | k141_76_8 | -
Zinc (Zn+2) transport out via proton antiport (periplasm) | H+ [periplasm] + Zinc [cytosol] -> H+ [cytosol] + Zinc [periplasm] | several | - | k141_137_2 | -
Zinc (Zn+2) transport via ABC system (periplasm) | ATP [cytosol] + H2O [cytosol] + Zinc [periplasm] -> ADP [cytosol] + H+ [cytosol] + Phosphate [cytosol] + Zinc [cytosol] | several | 3.6.3.5 | k141_71_6 or (k141_185_20 and k141_185_21) or (k141_185_20 and k141_71_6) or (k141_71_4 and k141_71_5) or (k141_185_20 and k141_185_21 and k141_71_4) or (k141_71_4 and k141_71_5 and k141_71_6) | -

Genes: k141_185_30, k141_137_2, k141_76_8, k141_255_55, k141_255_56, k141_255_57, k141_77_25, k141_264_33, k141_77_28, k141_149_20, k141_145_20, k141_71_6, k141_35_25, k141_226_12, k141_226_13, k141_35_23, k141_35_24, k141_213_38, k141_100_1, k141_259_48, k141_232_35, k141_232_36, k141_232_34, k141_126_9, k141_185_27, k141_248_24, k141_185_26, k141_211_4, k141_271_69, k141_70_4, k141_232_83, k141_250_25, k141_167_4, k141_188_34, k141_68_3, k141_71_5, k141_185_20, k141_185_21, k141_71_4, k141_121_41, k141_256_50, k141_79_7, k141_211_19, k141_259_26, k141_135_5, k141_79_11, k141_79_9, k141_136_10, k141_28_30, k141_79_10, k141_221_11, k141_271_70, k141_255_3, k141_213_34, k141_109_6, k141_109_8, k141_109_7, k141_167_23, k141_59_16, k141_257_16, k141_46_4

Subsystem: Inorganic Ion Transport and Metabolism